# Folate biosynthesis - Pseudonocardia sp. HH130629-09
KEGG pathway pseh00790
Organism: Pseudonocardia sp. HH130629-09 (Prokaryotes > Bacteria > Actinomycetota > Pseudonocardia)
Genes are placed on KEGG's reference pathway by orthology. The organism may not use every step.
Class: Metabolism > Metabolism of cofactors and vitamins

[Tetrahydrofolate biosynthesis, GTP => THF (module M00126, partly present)]
1) GTP => Formamidopyrimidine nucleoside triphosphate. GTP + H2O <=> Formamidopyrimidine nucleoside triphosphate (R00428, EC 3.5.4.16). Catalysed by GTP cyclohydrolase IA: XF36_26230.
2) Formamidopyrimidine nucleoside triphosphate => 2,5-Diaminopyrimidine nucleoside triphosphate. Formamidopyrimidine nucleoside triphosphate + H2O <=> 2,5-Diaminopyrimidine nucleoside triphosphate + Formate (R05046, EC 3.5.4.16). Catalysed by GTP cyclohydrolase IA: XF36_26230.
3) 2,5-Diaminopyrimidine nucleoside triphosphate <=> 2,5-Diamino-6-(5'-triphosphoryl-3',4'-trihydroxy-2'-oxopentyl)-amino-4-oxopyrimidine (R05048, EC 3.5.4.16). Catalysed by GTP cyclohydrolase IA: XF36_26230.
4) 2,5-Diamino-6-(5'-triphosphoryl-3',4'-trihydroxy-2'-oxopentyl)-amino-4-oxopyrimidine => 7,8-Dihydroneopterin 3'-triphosphate. 7,8-Dihydroneopterin 3'-triphosphate + H2O <=> 2,5-Diamino-6-(5'-triphosphoryl-3',4'-trihydroxy-2'-oxopentyl)-amino-4-oxopyrimidine (R04639, EC 3.5.4.16). Catalysed by GTP cyclohydrolase IA: XF36_26230.
5) 7,8-Dihydroneopterin 3'-triphosphate => Dihydroneopterin phosphate. Reaction R04638. No gene is listed for this step.
6) Dihydroneopterin phosphate => 7,8-Dihydroneopterin. Reaction R04621. No gene is listed for this step.
* Alternative to steps 5-6: 7,8-Dihydroneopterin 3'-triphosphate => 7,8-Dihydroneopterin. 7,8-Dihydroneopterin 3'-triphosphate + 3 H2O <=> 7,8-Dihydroneopterin + 3 Orthophosphate (R04620, EC 3.1.3.1). Catalysed by alkaline phosphatase D: XF36_01485.
7) 7,8-Dihydroneopterin => 6-(Hydroxymethyl)-7,8-dihydropterin. 7,8-Dihydroneopterin <=> Glycolaldehyde + 6-(Hydroxymethyl)-7,8-dihydropterin (R03504, EC 4.1.2.25). Catalysed by 7,8-dihydroneopterin aldolase/epimerase/oxygenase: XF36_26240.
8) 6-(Hydroxymethyl)-7,8-dihydropterin => 6-Hydroxymethyl-7,8-dihydropterin diphosphate. ATP + 6-(Hydroxymethyl)-7,8-dihydropterin <=> AMP + 6-Hydroxymethyl-7,8-dihydropterin diphosphate (R03503, EC 2.7.6.3). Catalysed by 2-amino-4-hydroxy-6-hydroxymethyldihydropteridine diphosphokinase: XF36_26245.
9) From the product of step 7: 6-(Hydroxymethyl)-7,8-dihydropterin => Dihydropteroate. 6-(Hydroxymethyl)-7,8-dihydropterin + 4-Aminobenzoate <=> Dihydropteroate + H2O (R03066, EC 2.5.1.15). Catalysed by dihydropteroate synthase: XF36_24405, XF36_26235.
10) From the product of step 8: 6-Hydroxymethyl-7,8-dihydropterin diphosphate => Dihydropteroate. 6-Hydroxymethyl-7,8-dihydropterin diphosphate + 4-Aminobenzoate <=> Diphosphate + Dihydropteroate (R03067, EC 2.5.1.15). Catalysed by dihydropteroate synthase: XF36_24405, XF36_26235.
11) Dihydropteroate => Dihydrofolate. ATP + Dihydropteroate + L-Glutamate <=> ADP + Orthophosphate + Dihydrofolate (R02237, EC 6.3.2.12, 6.3.2.17). Catalysed by dihydrofolate synthase / folylpolyglutamate synthase: XF36_17175.
12) Dihydrofolate <=> Tetrahydrofolate. Reaction R00936 or R00939. No gene is listed for this step.

[Molybdenum cofactor biosynthesis, GTP => molybdenum cofactor (module M00880, partly present)]
1) GTP => (8S)-3',8-Cyclo-7,8-dihydroguanosine 5'-triphosphate. GTP + S-Adenosyl-L-methionine + Reduced acceptor <=> (8S)-3',8-Cyclo-7,8-dihydroguanosine 5'-triphosphate + 5'-Deoxyadenosine + L-Methionine + Acceptor (R09394, EC 4.1.99.22). Catalysed by GTP 3',8-cyclase: XF36_00210.
2) (8S)-3',8-Cyclo-7,8-dihydroguanosine 5'-triphosphate => Precursor Z. (8S)-3',8-Cyclo-7,8-dihydroguanosine 5'-triphosphate + H2O <=> Precursor Z + Diphosphate (R11372, EC 4.6.1.17). Catalysed by cyclic pyranopterin monophosphate synthase: XF36_27890.
3) Precursor Z => Molybdopterin. Precursor Z + 2 Thiocarboxy-[sulfur-carrier protein] <=> Molybdopterin + 2 Sulfur-carrier protein (R09395, EC 2.8.1.12). Catalysed by molybdopterin synthase catalytic subunit: XF36_27880.
4) Molybdopterin => Adenylated molybdopterin. Reaction R09726. No gene is listed for this step.
5) Adenylated molybdopterin => Molybdoenzyme molybdenum cofactor. Adenylated molybdopterin + Molybdate <=> Molybdoenzyme molybdenum cofactor + AMP + H2O (R09735, EC 2.10.1.1). Catalysed by molybdopterin molybdotransferase: XF36_27965, XF36_21290.

[Further reactions]
* GTP => 2,5-Diamino-6-(5-phospho-D-ribosylamino)pyrimidin-4(3H)-one. GTP + 4 H2O <=> Formate + 2,5-Diamino-6-(5-phospho-D-ribosylamino)pyrimidin-4(3H)-one + 2 Orthophosphate (R00425, EC 3.5.4.25). Catalysed by GTP cyclohydrolase II: XF36_21405; 3,4-dihydroxy 2-butanone 4-phosphate synthase / GTP cyclohydrolase II: XF36_11280, XF36_21405.
* 7,8-Dihydroneopterin => 7,8-Dihydroxanthopterin. 7,8-Dihydroneopterin + Oxygen <=> 7,8-Dihydroxanthopterin + Formate + Glycolaldehyde (R11037, EC 1.13.11.81). Catalysed by 7,8-dihydroneopterin aldolase/epimerase/oxygenase: XF36_26240.
* 7,8-Dihydroneopterin <=> 7,8-Dihydromonapterin (R11073, EC 5.1.99.8). Catalysed by 7,8-dihydroneopterin aldolase/epimerase/oxygenase: XF36_26240.
* Tetrahydrofolate <=> THF-L-glutamate. ATP + Tetrahydrofolate + L-Glutamate <=> ADP + Orthophosphate + THF-L-glutamate (R00942, EC 6.3.2.17). Catalysed by dihydrofolate synthase / folylpolyglutamate synthase: XF36_17175.
* 4a-Hydroxytetrahydrobiopterin => Dihydrobiopterin. 4a-Hydroxytetrahydrobiopterin <=> Dihydrobiopterin + H2O (R04734, EC 4.2.1.96). Catalysed by 4a-hydroxytetrahydrobiopterin dehydratase: XF36_20425.
* Chorismate => 4-Amino-4-deoxychorismate. Chorismate + L-Glutamine <=> 4-Amino-4-deoxychorismate + L-Glutamate (R01716, EC 2.6.1.85). Catalysed by para-aminobenzoate synthetase component II: XF36_24450; para-aminobenzoate synthetase / 4-amino-4-deoxychorismate lyase: XF36_04515.
* 4-Amino-4-deoxychorismate => 4-Aminobenzoate. 4-Amino-4-deoxychorismate <=> 4-Aminobenzoate + Pyruvate (R05553, EC 4.1.3.38). Catalysed by para-aminobenzoate synthetase / 4-amino-4-deoxychorismate lyase: XF36_04515.
* THF-polyglutamate <=> THF-polyglutamate. ATP + THF-polyglutamate(n) + L-Glutamate <=> ADP + Orthophosphate + THF-polyglutamate(n+1) (R04241, EC 6.3.2.17). Catalysed by dihydrofolate synthase / folylpolyglutamate synthase: XF36_17175.
